One subsystem of AGORA 1.03 Staphylococcus simulans ACS-120-V-Sch1, a genome-scale metabolic model of Staphylococcus simulans ACS-120-V-Sch1: 30 reactions and 33 genes.

- 1-Pyrroline-4-hydroxy-2-carboxylate + H2O + H+ <-> 2,5-Dioxopentanoate + Ammonium in the cytosol. 1-Pyrroline-4-hydroxy-2-carboxylate aminohydrolase (decyclizing), encoded by g.28050.CDS.1275.
- Allophanate + H2O + 3 H+ -> 2 CO2 + 2 Ammonium in the cytosol. allophanate hydrolase (EC 3.5.1.54), encoded by (g.28050.CDS.179 or g.28050.CDS.2136) and (g.28050.CDS.2087 or g.28050.CDS.275).
- 4-Guanidinobutanamide + H2O -> 4-Guanidinobutanoate + Ammonium in the cytosol. amidase (EC 3.5.1.4), encoded by g.28050.CDS.2286.
- H2O + 2-Phenylacetamide -> Ammonium + phenylacetate in the cytosol. amidase (EC 3.5.1.11, 3.5.1.4), encoded by g.28050.CDS.2286.
- Acetamide + H2O -> acetate + Ammonium in the cytosol. amidase (EC 3.5.1.4), encoded by g.28050.CDS.2286.
- Acrylamide + H2O -> acrylate + Ammonium in the cytosol. amidase (EC 3.5.1.4), encoded by g.28050.CDS.2286.
- L-argininium(1+) + H2O -> L-citrulline + Ammonium in the cytosol. Arginine deiminase, encoded by g.28050.CDS.34 or g.28050.CDS.34.
- NADPH + 2 N-(omega)-Hydroxyarginine + 2 O2 <-> 2 L-citrulline + 2 H2O + H+ + NADP+ + 2 Nitric oxide in the cytosol. N-(omega)-Hydroxyarginine,NADPH:oxygen oxidoreductase (nitric-oxide-forming), encoded by g.28050.CDS.2323.
- L-argininium(1+) + H+ -> agmatinium(2+) + CO2 in the cytosol. arginine decarboxylase (EC 4.1.1.19), encoded by g.28050.CDS.2055.
- ATP + CO2 + Ammonium -> ADP + Carbamoyl phosphate + 2 H+ in the cytosol. Carbamate kinase, encoded by g.28050.CDS.168 or g.28050.CDS.706.
- N(2)-acetyl-L-ornithine + Carbamoyl phosphate -> N-Acetyl-L-citrulline + phosphate in the cytosol. N-acetylornithine carbamoyltransferase, encoded by 883166.5.peg.560 or 883166.5.peg.800.
- Carbamoyl phosphate + N2-Succinyl-L-ornithine -> phosphate + N-succinyl-L-citrulline in the cytosol. N-succinyl-L-ornithine transcarbamylase, no gene assigned.
- H2O + N-succinyl-L-citrulline -> L-citrulline + H+ + Succinate in the cytosol. N-succinyl-L-citrulline desuccinylase (spontaneous), no gene assigned.
- Ornithine + Succinate -> H2O + N2-Succinyl-L-ornithine in the cytosol. putative succinylornthine synthesis (hypothetical reaction), no gene assigned.
- 2-Oxoglutarate + erythro-4-hydroxy-L-glutamate(1-) -> 4-hydroxy-2-oxoglutarate(2-) + L-glutamate(1-) in the cytosol. L-Erythro-4-Hydroxyglutamate:2-Oxoglutarate Aminotransferase (EC 2.6.1.23), encoded by g.28050.CDS.2220.
- 4-hydroxy-2-oxoglutarate(2-) <-> glyoxylate + pyruvate in the cytosol. 2-dehydro-3-deoxy-phosphogluconate aldolase (EC 4.1.3.16, 4.1.3.42), encoded by (g.28050.CDS.794 and g.28050.CDS.794) or g.28050.CDS.794.
- N(2)-acetyl-L-ornithine + L-glutamate(1-) <-> N-acetyl-L-glutamate(2-) + Ornithine in the cytosol. ornithine transacetylase (EC 2.3.1.35), encoded by 883166.5.peg.1696 or 883166.5.peg.808.
- N-acetyl-L-glutamate(2-) + ATP -> N-acetyl-L-gamma-glutamyl phosphate(3-) + ADP in the cytosol. acetylglutamate kinase (EC 2.7.2.8), encoded by 883166.5.peg.1769.
- Ornithine -> Ammonium + L-proline in the cytosol. ornithine cyclodeaminase (EC 4.3.1.12), encoded by 883166.5.peg.1035.
- NADP+ + L-proline <-> 1-Pyrroline-5-carboxylate + 2 H+ + NADPH in the cytosol. L-ProlineNADP+ 5-oxidoreductase, encoded by 883166.5.peg.1476.
- NAD+ + L-proline -> 1-Pyrroline-5-carboxylate + 2 H+ + NADH in the cytosol. L-ProlineNAD+ 5-Oxidoreductase (EC 1.5.1.2, 1.5.99.8), encoded by g.28050.CDS.1089.
- FAD + L-proline -> 1-Pyrroline-5-carboxylate + FADH2 + H+ in the cytosol. Proline Dehydrogenase (EC 1.5.-.-, 1.5.99.8), encoded by g.28050.CDS.1323.
- 2-Oxoglutarate + Ornithine -> L-Glutamate 5-semialdehyde + L-glutamate(1-) in the cytosol. ornithine transaminase (EC 2.6.1.13), encoded by g.28050.CDS.2329.
- gamma-glutamyl-gamma-butyraldehyde + H2O + NADP+ <-> gamma-glutamyl-gamma aminobutyric acid + 2 H+ + NADPH in the cytosol. gamma-glutamyl-gamma aminobutyric acid dehydrogenase (EC 1.2.1.-), encoded by g.28050.CDS.1252.
- gamma-glutamyl-gamma-butyraldehyde + H2O + NAD+ <-> gamma-glutamyl-gamma aminobutyric acid + 2 H+ + NADH in the cytosol. Gamma-glutamyl-gamma aminobutyric acid dehydrogenase, NAD, encoded by g.28050.CDS.1252.
- 5-Methylthioadenosine + H2O -> 5-Methylthio-D-ribose + Adenine in the cytosol. methylthioadenosine nucleosidase (EC 3.2.2.16, 3.2.2.9), encoded by g.28050.CDS.1215 and g.28050.CDS.1215.
- L-argininium(1+) + H+ + NADPH + O2 -> H2O + NADP+ + N-(omega)-Hydroxyarginine in the cytosol. Nitric Oxide Synthase (Intermediate Forming) (EC 1.14.13.39), encoded by g.28050.CDS.2323.
- trans-4-hydroxy-L-proline + FAD <-> L-1-Pyrroline-3-hydroxy-5-carboxylate + FADH2 + H+ in the cytosol. Proline dehydrogenase (trans-4-Hydroxy-L-proline), encoded by g.28050.CDS.1323 or g.28050.CDS.430.
- 2 H2O + 2 H+ + N2-Succinyl-L-arginine -> CO2 + 2 Ammonium + N2-Succinyl-L-ornithine in the cytosol. Succinylarginine dihydrolase (EC 3.5.3.23), encoded by g.28050.CDS.34.
- H2O + 2 H+ + Urea -> CO2 + 2 Ammonium in the cytosol. urease (EC 3.5.1.5), encoded by (g.28050.CDS.170 and g.28050.CDS.753 and g.28050.CDS.503) or (g.28050.CDS.177 and g.28050.CDS.733 and g.28050.CDS.47 and g.28050.CDS.926).

Subsystem: Arginine and proline metabolism